One subsystem of Results_151015_negative_control_0.25_iMM904_NADcorrected_1127_FTHFLm_g_m_n_c (tlawrence3/Tasmanian-Devil), a genome-scale metabolic model of Saccharomyces cerevisiae S288C: 7 reactions and 2 genes.
The model file names no subsystems; reactions are grouped by the subsystem or pathway that their identifiers have in BiGG, VMH, KEGG or MetaCyc, so a group may be only a fragment of its pathway.

reaction | equation | compartment | EC | gene rule | PMID
5 formethyltetrahydrofolate cyclo ligase  mitochondrial | 5_Formyltetrahydrofolate → 5 10 Methenyltetrahydrofolate | mitochondrion | 6.3.3.2 | - | -
Methenyltetrahydrifikate cyclohydrolase  mitochondrial | 5 10 Methenyltetrahydrofolate ⇌ 10_Formyltetrahydrofolate | mitochondrion | 1.5.1.15, 3.5.4.9 | MIS1 | -
Formate tetrahydrofolate ligase  mitochondrial irreversible | Formate + 5 6 7 8 Tetrahydrofolate ⇌ 10_Formyltetrahydrofolate | mitochondrion | 6.3.4.3 | MIS1 | -
Methylenetetrahydrofolate dehydrogenase  NADP   mitochondrial | 5 10 Methylenetetrahydrofolate ⇌ 5 10 Methenyltetrahydrofolate | mitochondrion | 1.5.1.5 | MIS1 | -
Formate-tetrahydrofolate ligase | Formate + 5 6 7 8 Tetrahydrofolate → 10_Formyltetrahydrofolate | cytosol | 6.3.4.3 | ADE3 | -
Methenyltetrahydrofolate cyclohydrolase | 5 10 Methenyltetrahydrofolate ⇌ 10_Formyltetrahydrofolate | cytosol | 1.5.1.15, 3.5.4.9 | ADE3 | -
Methylenetetrahydrofolate dehydrogenase (NADP) | 5 10 Methylenetetrahydrofolate → 5 10 Methenyltetrahydrofolate | cytosol | 1.5.1.5 | ADE3 | -

Subsystem: Folate Metabolism